Cardiolipin Biosynthesis CL(13:0/i-14:0/15:0/17:0) (SMP0271786)

Organism: Mus musculus
Category: Metabolite Pathway / Metabolic

Description:
Cardiolipin (CL) is an important component of the inner mitochondrial membrane where it constitutes about 20% of the total lipid composition. It is essential for the optimal function of numerous enzymes that are involved in mitochondrial energy metabolism (Wikipedia). Cardiolipin biosynthesis occurs mainly in the mitochondria, but there also exists an alternative synthesis route for CDP-diacylglycerol that takes place in the endoplasmic reticulum. This second route may supplement this pathway. All membrane-localized enzymes are coloured dark green in the image. First, dihydroxyacetone phosphate (or glycerone phosphate) from glycolysis is used by the cytosolic enzyme glycerol-3-phosphate dehydrogenase [NAD(+)] to synthesize sn-glycerol 3-phosphate. Second, the mitochondrial outer membrane enzyme glycerol-3-phosphate acyltransferase esterifies an acyl-group to the sn-1 position of sn-glycerol 3-phosphate to form 1-acyl-sn-glycerol 3-phosphate (lysophosphatidic acid or LPA). Third, the enzyme 1-acyl-sn-glycerol-3-phosphate acyltransferase converts LPA into phosphatidic acid (PA or 1,2-diacyl-sn-glycerol 3-phosphate) by esterifying an acyl-group to the sn-2 position of the glycerol backbone. PA is then transferred to the inner mitochondrial membrane to continue cardiolipin synthesis. Fourth, magnesium-dependent phosphatidate cytidylyltransferase catalyzes the conversion of PA into CDP-diacylglycerol. Fifth, CDP-diacylglycerol--glycerol-3-phosphate 3-phosphatidyltransferase synthesizes phosphatidylglycerophosphate (PGP). Sixth, phosphatidylglycerophosphatase and protein-tyrosine phosphatase dephosphorylates PGP to form phosphatidylglycerol (PG). Last, cardiolipin synthase catalyzes the synthesis of cardiolipin by transferring a phosphatidyl group from a second CDP-diacylglycerol to PG. It requires a divalent metal cation cofactor.

References:
PMID 3027100, PMID 3755721, PMID 3015943, PMID 1721057, PMID 16682971, PMID 16141072